palmitate biosynthesis I (type I fatty acid synthase) in an organism or community that the file does not name
Subsystem of iHsaEC21 (MSBIDynamics/HMPV-Host-VBOF), a genome-scale metabolic model of an organism or community that the file does not name. It holds 27 reactions and 1 gene.
The model file names no subsystems; reactions are grouped by the subsystem or pathway that their identifiers have in BiGG, VMH, KEGG or MetaCyc, so a group may be only a fragment of its pathway.

1. RXN66-614 (RXN66_45_614), EC 2.3.1.85, 2.3.1.86
   an acetoacetyl-[acp domain within a fatty acid synthase] + NADPH + H+ <=> a (3R)-3-hydroxybutanoyl-[acp domain within a fatty acid synthase] + NADP+  (CCO-CYTOSOL)
   Genes: FASN

2. RXN66-616 (RXN66_45_616), EC 2.3.1.85, 2.3.1.86
   a (3R)-3-hydroxybutanoyl-[acp domain within a fatty acid synthase] <=> a (2E)-but-2-enoyl-[acp domain within a fatty acid synthase] + H2O  (CCO-CYTOSOL)
   Genes: FASN

3. RXN66-617 (RXN66_45_617), EC 2.3.1.85, 2.3.1.86
   a (2E)-but-2-enoyl-[acp domain within a fatty acid synthase] + NADPH + H+ <=> a butanoyl-[acp domain within a fatty acid synthase] + NADP+  (CCO-CYTOSOL)
   Genes: FASN

4. RXN66-618 (RXN66_45_618), EC 2.3.1.85, 2.3.1.86
   a butanoyl-[acp domain within a fatty acid synthase] + Malonyl-CoA + H+ <=> CO2 + a 3-oxohexanoyl-[acp domain within a fatty acid synthase] + CoA  (CCO-CYTOSOL)
   Genes: FASN

5. RXN66-619 (RXN66_45_619), EC 2.3.1.85, 2.3.1.86
   NADPH + a 3-oxohexanoyl-[acp domain within a fatty acid synthase] + H+ <=> a (3R)-3-hydroxyhexanoyl-[acp domain within a fatty acid synthase] + NADP+  (CCO-CYTOSOL)
   Genes: FASN

6. RXN66-620 (RXN66_45_620), EC 2.3.1.85, 2.3.1.86
   a (3R)-3-hydroxyhexanoyl-[acp domain within a fatty acid synthase] <=> a (2E)-hex-2-enoyl-[acp domain within a fatty acid synthase] + H2O  (CCO-CYTOSOL)
   Genes: FASN

7. RXN66-621 (RXN66_45_621), EC 2.3.1.85, 2.3.1.86
   a (2E)-hex-2-enoyl-[acp domain within a fatty acid synthase] + NADPH + H+ <=> a hexanoyl-[acp domain within a fatty acid synthase] + NADP+  (CCO-CYTOSOL)
   Genes: FASN

8. RXN66-622 (RXN66_45_622), EC 2.3.1.85, 2.3.1.86
   a hexanoyl-[acp domain within a fatty acid synthase] + Malonyl-CoA + H+ <=> CO2 + a 3-oxooctanoyl-[acp domain within a fatty acid synthase] + CoA  (CCO-CYTOSOL)
   Genes: FASN

9. RXN66-623 (RXN66_45_623), EC 2.3.1.85, 2.3.1.86
   NADPH + a 3-oxooctanoyl-[acp domain within a fatty acid synthase] + H+ <=> a (3R)-3-hydroxyoctanoyl-[acp domain within a fatty acid synthase] + NADP+  (CCO-CYTOSOL)
   Genes: FASN

10. RXN66-624 (RXN66_45_624), EC 2.3.1.85, 2.3.1.86
   a (3R)-3-hydroxyoctanoyl-[acp domain within a fatty acid synthase] <=> H2O + a (2E)-oct-2-enoyl-[acp domain within a fatty acid synthase]  (CCO-CYTOSOL)
   Genes: FASN

11. RXN66-625 (RXN66_45_625), EC 2.3.1.85, 2.3.1.86
   NADPH + a (2E)-oct-2-enoyl-[acp domain within a fatty acid synthase] + H+ <=> an octanoyl-[acp domain within a fatty acid synthase] + NADP+  (CCO-CYTOSOL)
   Genes: FASN

12. RXN66-626 (RXN66_45_626), EC 2.3.1.85, 2.3.1.86
   an octanoyl-[acp domain within a fatty acid synthase] + Malonyl-CoA + H+ <=> CO2 + a 3-oxodecanoyl-[acp domain within a fatty acid synthase] + CoA  (CCO-CYTOSOL)
   Genes: FASN

13. RXN66-627 (RXN66_45_627), EC 2.3.1.85, 2.3.1.86
   NADPH + a 3-oxodecanoyl-[acp domain within a fatty acid synthase] + H+ <=> a (3R)-3-hydroxydecanoyl-[acp domain within a fatty acid synthase] + NADP+  (CCO-CYTOSOL)
   Genes: FASN

14. RXN66-628 (RXN66_45_628), EC 2.3.1.85, 2.3.1.86
   a (3R)-3-hydroxydecanoyl-[acp domain within a fatty acid synthase] <=> a (2E)-dec-2-enoyl-[acp domain within a fatty acid synthase] + H2O  (CCO-CYTOSOL)
   Genes: FASN

15. RXN66-629 (RXN66_45_629), EC 2.3.1.85, 2.3.1.86
   NADPH + a (2E)-dec-2-enoyl-[acp domain within a fatty acid synthase] + H+ <=> a decanoyl-[acp domain within a fatty acid synthase] + NADP+  (CCO-CYTOSOL)
   Genes: FASN

16. RXN66-630 (RXN66_45_630), EC 2.3.1.85, 2.3.1.86
   a decanoyl-[acp domain within a fatty acid synthase] + Malonyl-CoA + H+ <=> CO2 + a 3-oxododecanoyl-[acp domain within a fatty acid synthase] + CoA  (CCO-CYTOSOL)
   Genes: FASN

17. RXN66-631 (RXN66_45_631), EC 2.3.1.85, 2.3.1.86
   NADPH + a 3-oxododecanoyl-[acp domain within a fatty acid synthase] + H+ <=> a (3R)-3-hydroxydodecanoyl-[acp domain within a fatty acid synthase] + NADP+  (CCO-CYTOSOL)
   Genes: FASN

18. RXN66-632 (RXN66_45_632), EC 2.3.1.85, 2.3.1.86
   a (3R)-3-hydroxydodecanoyl-[acp domain within a fatty acid synthase] <=> a (2E)-dodec-2-enoyl-[acp domain within a fatty acid synthase] + H2O  (CCO-CYTOSOL)
   Genes: FASN

19. RXN66-633 (RXN66_45_633), EC 2.3.1.85, 2.3.1.86
   a (2E)-dodec-2-enoyl-[acp domain within a fatty acid synthase] + NADPH + H+ <=> a dodecanoyl-[acp domain within a fatty acid synthase] + NADP+  (CCO-CYTOSOL)
   Genes: FASN

20. RXN66-635 (RXN66_45_635), EC 2.3.1.85, 2.3.1.86
   a dodecanoyl-[acp domain within a fatty acid synthase] + Malonyl-CoA + H+ <=> CO2 + a 3-oxotetradecanoyl-[acp domain within a fatty acid synthase] + CoA  (CCO-CYTOSOL)
   Genes: FASN

21. RXN66-636 (RXN66_45_636), EC 2.3.1.85, 2.3.1.86
   NADPH + a 3-oxotetradecanoyl-[acp domain within a fatty acid synthase] + H+ <=> a (3R)-3-hydroxytetradecanoyl-[acp domain within a fatty acid synthase] + NADP+  (CCO-CYTOSOL)
   Genes: FASN

22. RXN66-637 (RXN66_45_637), EC 2.3.1.85, 2.3.1.86
   a (3R)-3-hydroxytetradecanoyl-[acp domain within a fatty acid synthase] <=> a (2E)-tetradec-2-enoyl-[acp domain within a fatty acid synthase] + H2O  (CCO-CYTOSOL)
   Genes: FASN

23. RXN66-638 (RXN66_45_638), EC 2.3.1.85, 2.3.1.86
   NADPH + a (2E)-tetradec-2-enoyl-[acp domain within a fatty acid synthase] + H+ <=> a myristoyl-[acp domain within a fatty acid synthase] + NADP+  (CCO-CYTOSOL)
   Genes: FASN

24. RXN66-639 (RXN66_45_639), EC 2.3.1.85, 2.3.1.86
   a myristoyl-[acp domain within a fatty acid synthase] + Malonyl-CoA + H+ <=> CO2 + a 3-oxohexadecanoyl-[acp domain within a fatty acid synthase] + CoA  (CCO-CYTOSOL)
   Genes: FASN

25. RXN66-640 (RXN66_45_640), EC 2.3.1.85, 2.3.1.86
   NADPH + a 3-oxohexadecanoyl-[acp domain within a fatty acid synthase] + H+ <=> a (3R)-3-hydroxyhexadecanoyl-[acp domain within a fatty acid synthase] + NADP+  (CCO-CYTOSOL)
   Genes: FASN

26. RXN66-641 (RXN66_45_641), EC 2.3.1.85, 2.3.1.86
   a (3R)-3-hydroxyhexadecanoyl-[acp domain within a fatty acid synthase] <=> H2O + a (2E)-hexadec-2-enoyl-[acp domain within a fatty acid synthase]  (CCO-CYTOSOL)
   Genes: FASN

27. RXN66-642 (RXN66_45_642), EC 2.3.1.85, 2.3.1.86
   NADPH + a (2E)-hexadec-2-enoyl-[acp domain within a fatty acid synthase] + H+ <=> a palmitoyl-[acp domain within a fatty acid synthase] + NADP+  (CCO-CYTOSOL)
   Genes: FASN